AGORA2 Streptococcus pneumoniae PCS8106: Cholesterol metabolism
Organism: Streptococcus pneumoniae PCS8106
3 reactions and 2 genes.

reaction | equation | compartment | EC | gene rule | PMID
DMATT: Dimethylallyltranstransferase | Dimethylallyl diphosphate + Isopentenyl diphosphate => Geranyl diphosphate + Diphosphate | cytosol | 2.5.1.1 | PCS8106_RS05600 and unknown genes | -
GRTT: Geranyltranstransferase | Geranyl diphosphate + Isopentenyl diphosphate => Farnesyl diphosphate + Diphosphate | cytosol | 2.5.1.10 | unknown genes and PCS8106_RS05600 | -
FT: Farnesyltranstransferase (Trans, Trans, Cis-Geranylgeranyl Diphosphate-Generating) | Farnesyl diphosphate + Isopentenyl diphosphate => Diphosphate + trans,trans,cis-Geranylgeranyl diphosphate | cytosol | 2.5.1.- | PCS8106_RS07240 | -